One subsystem of 1196186.3 (emmamglass/PATHGENN), a genome-scale metabolic model of Listeria monocytogenes serotype 1/2a str. 08-7669: 6 reactions and 5 genes.
The model file names no subsystems; reactions are grouped by the subsystem or pathway that their identifiers have in BiGG, VMH, KEGG or MetaCyc, so a group may be only a fragment of its pathway.
The model names genes by KEGG entries, such as thaa:CFI11_01855. These are probably homologs, not this organism's own genes.

1. limonene,NADPH:oxygen oxidoreductase, EC 1.14.13.107
   (+)-Limonene + NADPH + O2 + H+ -> Limonene oxide + H2O + NADP  (cytosol)
   Genes: thaa:CFI11_01855

2. (S)-limonene,NADH:oxygen oxidoreductase, EC 1.14.13.107
   Limonene + NADH + O2 + H+ -> (4S)-Limonene-1,2-epoxide + H2O + NAD  (cytosol)
   Genes: thaa:CFI11_01855

3. Limonene 1,2-Monooxygenase, EC 1.14.13.107
   NADH + O2 + H+ + (+)-Limonene -> H2O + NAD + Limonene oxide  (cytosol)
   Genes: thaa:CFI11_01855

4. (S)-limonene,NADPH:oxygen oxidoreductase, EC 1.14.13.107
   NADPH + O2 + H+ + Limonene -> H2O + NADP + (4S)-Limonene-1,2-epoxide  (cytosol)
   Genes: thaa:CFI11_01855

5. 4-isopropenyl-7-methyloxepan-2-one lactonohydrolase, EC 3.1.1.83
   (4S,7R)-4-Isopropenyl-7-methyl-2-oxo-oxepanone + H2O -> (3S)-6-Hydroxy-3-isopropenyl-heptanoate + H+  (cytosol)
   Genes: lmoi:VV02_16325 or dal:Dalk_2056 or brc:BCCGELA001_30945

6. Perillyl-alcohol:NAD+ oxidoreductase, EC 1.1.1.144
   Perillyl alcohol + NAD <-> Perillaldehyde + NADH + H+  (cytosol)
   Genes: ag:AAC25032

Genes: thaa:CFI11_01855, lmoi:VV02_16325, dal:Dalk_2056, brc:BCCGELA001_30945, ag:AAC25032

Subsystem: Limonene and pinene degradation